AGORA2 Staphylococcus lugdunensis HKU09 01: genome-scale metabolic model of Staphylococcus lugdunensis HKU09 01 (version 2.01)
AGORA2 reconstructs the metabolism of human-associated microbes: drafts from KBase/ModelSEED refined with the DEMETER pipeline (Heinken et al. 2023, PMID 36658342).

The model has 1403 reactions, 1195 metabolites and 911 genes. Metabolites by compartment: cytosol 1041, extracellular space 154.

Subsystems (reactions, genes):
- Transport, extracellular: 175, 164
- Exchange/demand reaction: 170, 112
- Glycerophospholipid metabolism: 161, 22
- Fatty acid synthesis: 115, 13
- Cell wall biosynthesis: 82, 36
- Nucleotide interconversion: 68, 39
- Glycolysis/gluconeogenesis: 35, 42
- Valine, leucine, and isoleucine metabolism: 34, 22
- Folate metabolism: 31, 24
- Arginine and proline metabolism: 24, 28
- Methionine and cysteine metabolism: 24, 28
- Pyruvate metabolism: 23, 23
- Glycine, serine, alanine, and threonine metabolism: 23, 27
- Pyrimidine synthesis: 23, 14
- Pentose phosphate pathway: 23, 21
- Citric acid cycle: 21, 24
- Peptide metabolism: 18, 3
- Ubiquinone and other terpenoid-quinone biosynthesis: 18, 11
- Thiamine metabolism: 16, 19
- Aminosugar metabolism: 15, 18
- Reactions with no subsystem: 13, 27
- Vitamin B2 metabolism: 12, 11
- Pyrimidine catabolism: 12, 10
- Purine synthesis: 11, 12
- Glutamate metabolism: 11, 13
- Phenylalanine metabolism: 11, 12
- NAD metabolism: 11, 8
- CoA synthesis: 10, 11
- Propanoate metabolism: 10, 13
- Tryptophan metabolism: 10, 14
- Vitamin B12 metabolism: 10, 7
- Heme synthesis: 10, 10
- Fructose and mannose metabolism: 10, 11
- Galactose metabolism: 9, 9
- Fatty acid oxidation: 9, 7
- Alanine and aspartate metabolism: 9, 12
- Lysine metabolism: 8, 9
- Purine catabolism: 8, 6
- Pentose and glucuronate interconversions: 8, 9
- Vitamin B6 metabolism: 7, 7
- Drug metabolism: 7, 4
- Butanoate metabolism: 6, 12
- Sulfur metabolism: 6, 10
- Terpenoid backbone biosynthesis: 6, 3
- Squalene and cholesterol synthesis: 6, 7
- Glyoxylate and dicarboxylate metabolism: 6, 9
- Starch and sucrose metabolism: 6, 6
- Unassigned: 6, 5
- Tyrosine metabolism: 5, 7
- Cholesterol metabolism: 5, 4
- Nucleotide salvage pathway: 4, 4
- Biotin metabolism: 4, 6
- Beta-alanine metabolism: 3, 3
- Urea cycle: 3, 5
- Tetrahydrobiopterin metabolism: 3, 2
- Inositol phosphate metabolism: 3, 1
- ROS detoxification: 3, 7
- Oxidative phosphorylation: 2, 5
- Histidine metabolism: 2, 3
- tRNA Charging: 2, 2
- Selenoamino acid metabolism: 2, 2
- Nitrogen metabolism: 2, 1
- Benzoate degradation: 1, 1
- Aminobenzoate degradation: 1, 1
- Methane metabolism: 1, 1
- Glutathione metabolism: 1, 3
- Ascorbate and aldarate metabolism: 1, 1
- Lipopolysaccharide biosynthesis: 1, 1
- Taurine and hypotaurine metabolism: 1, 1
- Miscellaneous: 1, 1
- Plant polysaccharide degradation: 1, 2
- Vitamin A metabolism: 1, 1
- Lipoate metabolism: 1, 2
- Others: 1, 1
- Bile acid synthesis: 1, 1

Biomass reaction biomass055: 0.0079397 10-Formyltetrahydrofolate + 0.0079397 2-Demethylmenaquinone 8 + 0.0079397 5-Methyltetrahydrofolate + 0.0079397 acyl carrier protein + 0.0018061 Peptidoglycan polymer (n subunits) + 0.0079397 Adenosylcobalamin + 0.0018061 Anteisoheptadecanoyllipoteichoic acid (n=24), linked, unsubstituted + 0.0018061 Anteisoheptadecanoyllipoteichoic acid (n=24), linked, N-acetyl-D-glucosamine + 0.0018061 Anteisoheptadecanoyllipoteichoic acid (n=24), linked, D-alanine substituted + 0.0018061 Anteisoheptadecanoyllipoteichoic acid (n=24), linked, glucose substituted + 0.26756 L-alanine + 0.0079397 S-Adenosyl-L-methionine + 0.1934 L-arginine + 0.14833 L-asparagine + 0.14833 L-aspartate + 41.2914 ATP + 0.0079397 calcium(2+) + 0.0079397 Chloride + 0.0085871 cardiolipin (tetraoctadecanoyl, n-C18:0) + 0.0085871 cardiolipin (14-methyl-hexadecanoyl, anteiso-C17) + 0.0085871 cardiolipin (15-methyl-hexadecanoyl, iso-C17) + 0.0079397 Coenzyme A + 0.0079397 Co2+ + 0.026124 CTP + 0.0079397 Cu2+ + 0.056954 L-cysteine + 0.017775 dATP + 0.009103 dCTP + 0.009103 dGTP + DNA replication + 0.017775 dTTP + 0.0079397 Flavin adenine dinucleotide oxidized + 0.0079397 Fe2+ + 0.0079397 Fe3+ + 0.26101 L-glutamine + 0.26101 L-glutamate + 0.40933 Glycine + 0.0018061 glycerol teichoic acid (n=45), linked, unsubstituted + 0.0018061 glycerol teichoic acid (n=45), linked, D-ala substituted + 0.0018061 glycerol teichoic acid (n=45), linked, glucose substituted + 0.0079397 Reduced glutathione + 0.042403 GTP + 41.257 proton + 0.081948 L-histidine + 0.0018061 Isoheptadecanoyllipoteichoic acid (n=24), linked, unsubstituted + 0.0018061 Isoheptadecanoyllipoteichoic acid (n=24), linked, N-acetyl-D-glucosamine + 0.0018061 Isoheptadecanoyllipoteichoic acid (n=24), linked, D-alanine substituted + 0.0018061 Isoheptadecanoyllipoteichoic acid (n=24), linked, glucose substituted + 0.27043 L-isoleucine + 0.0079397 potassium + 0.34746 L-leucine + 0.3237 L-lysine + 0.1135 L-methionine + 0.0079397 magnesium + 0.0079397 Mn2+ + 0.0079397 Menaquinone 8 + 0.0079397 Nicotinamide adenine dinucleotide + 0.0079397 Nicotinamide adenine dinucleotide phosphate + 0.0085871 phosphatidylethanolamine (dioctadecanoyl, n-C18:0) + 0.0085871 Phosphatidylethanolamine (14-methyl-hexadecanoyl, anteiso-C17) + 0.0085871 Phosphatidylethanolamine (15-methyl-hexadecanoyl, iso-C17) + 0.0085871 Phosphatidylglycerol (dioctadecanoyl, n-C18:0) + 0.0085871 Phosphatidylglycerol (14-methyl-hexadecanoyl, anteiso-C17) + 0.0085871 Phosphatidylglycerol (15-methyl-hexadecanoyl, iso-C17) + 0.17619 L-phenylalanine + 0.0079397 Protoheme + 0.16103 L-proline + Protein biosynthesis + 0.0079397 Putrescine + 0.0079397 Pyridoxal 5-phosphate + 0.0079397 Ubiquinone-8 + 0.0079397 Riboflavin + RNA transcription + 0.21675 L-serine + 0.0079397 Siroheme + 0.0079397 sulfate + 0.0079397 Spermidine + 0.0018061 Stearoyllipoteichoic acid (n=24), linked, unsubstituted + 0.0018061 Stearoyllipoteichoic acid (n=24), linked, N-acetyl-D-glucosamine + 0.0018061 Stearoyllipoteichoic acid (n=24), linked, D-alanine substituted + 0.0018061 Stearoyllipoteichoic acid (n=24), linked, glucose substituted + 0.0018061 minor teichoic acid (acetylgalactosamine glucose phosphate, n=30) + 0.0079397 5,6,7,8-Tetrahydrofolate + 0.0079397 Thiamine diphosphate + 0.18684 L-threonine + 0.054496 L-tryptophan + 0.11104 L-tyrosine + 0.0018061 Undecaprenyl diphosphate + 0.001806 UDP-D-glucuronate + 0.028225 UTP + 0.30772 L-valine + 0.0079397 Zinc => 0.0072242 Peptidoglycan polymer (n-1 subunits) + 41.257 ADP + 0.0079397 apoprotein + Produced biomass + 0.0079397 Cobinamide + 0.0079397 5,6-Dimethylbenzimidazole + 45.354 Water + 41.2491 hydrogenphosphate + 0.1849 Diphosphate